Folate metabolism in Collinsella aerofaciens ATCC 25986
Subsystem of AGORA 1.03 Collinsella aerofaciens ATCC 25986, a genome-scale metabolic model of Collinsella aerofaciens ATCC 25986. It holds 19 reactions and 10 genes.

- 7,8-dihydroneopterin 3-triphosphate(4-) + 3 H2O => Dihydroneopterin + 2 H+ + 3 phosphate in the cytosol. alkaline phosphatase (Dihydroneopterin) (EC 3.1.3.1), encoded by 411903.6.peg.425.
- 2-Amino-4-hydroxy-6-hydroxymethyl-7,8-dihydropteridine + 4-Aminobenzoate => Dihydropteroate + H2O in the cytosol. dihydropteroate synthase, encoded by 411903.6.peg.1639.
- ATP + Dihydropteroate + L-glutamate(1-) => ADP + 7,8-Dihydrofolate + H+ + phosphate in the cytosol. dihydrofolate synthase (EC 6.3.2.12, 6.3.2.17), encoded by 411903.6.peg.154.
- 7,8-Dihydrofolate + NADP+ <=> Folate + NADPH in the cytosol. dihydrofolate reductase, encoded by 411903.6.peg.89.
- 7,8-Dihydrofolate + H+ + NADPH <=> NADP+ + 5,6,7,8-Tetrahydrofolate in the cytosol. Dihydrofolate Reductase (EC 1.5.1.3), encoded by 411903.6.peg.89.
- ATP + L-glutamate(1-) + 5,6,7,8-Tetrahydrofolate => ADP + H+ + phosphate + Tetrahydrofolyl-[Glu](2) in the cytosol. TetrahydrofolateL-glutamate gamma-ligase (ADP-forming) (EC 6.3.2.17), encoded by 411903.6.peg.154.
- ATP + Formate + 5,6,7,8-Tetrahydrofolate => 10-Formyltetrahydrofolate + ADP + phosphate in the cytosol. Formate-Tetrahydrofolate Ligase, encoded by 411903.6.peg.1269.
- 10-Formyltetrahydrofolate + ATP + 4 L-glutamate(1-) => 10-formyltetrahydrofolate-[Glu](5) + ADP + 3 H2O + H+ + phosphate in the cytosol. Folylpolyglutamate Synthetase (10Fthf), encoded by 411903.6.peg.154.
- H2O + 5,10-Methenyltetrahydrofolate <=> 10-Formyltetrahydrofolate + H+ in the cytosol. Methenyltetrahydrofolate Cyclohydrolase (EC 1.5.1.15, 3.5.4.9), encoded by 411903.6.peg.1269 or 411903.6.peg.1281.
- 2-Amino-4-hydroxy-6-hydroxymethyl-7,8-dihydropteridine diphosphate + 4-Aminobenzoate => Dihydropteroate + Diphosphate in the cytosol. dihydropteroate synthase (EC 2.5.1.15), encoded by 411903.6.peg.1639.
- 5-Formiminotetrahydrofolate + 2 H+ <=> 5,10-Methenyltetrahydrofolate + Ammonium in the cytosol. Formiminotetrahydrofolate Cyclodeaminase (Ec 4.3.1.4), encoded by 411903.6.peg.1280.
- 5,10-Methylenetetrahydrofolate + NADP+ <=> 5,10-Methenyltetrahydrofolate + NADPH in the cytosol. Methylenetetrahydrofolate Dehydrogenase (NADP) (EC 1.5.1.5), encoded by 411903.6.peg.1281.
- 5-formyltetrahydrofolate(2-) + ATP => ADP + 5,10-Methenyltetrahydrofolate + phosphate in the cytosol. 5-Formethyltetrahydrofolate Cyclo-Ligase (EC 6.3.3.2), encoded by 411903.6.peg.1044.
- 5-Methyltetrahydrofolate + NADP+ <=> 2 H+ + 5,10-Methylenetetrahydrofolate + NADPH in the cytosol. methylenetetrahydrofolate reductase NADPH2, encoded by 411903.6.peg.651.
- 5-Methyltetrahydrofolate + NAD+ <=> 2 H+ + 5,10-Methylenetetrahydrofolate + NADH in the cytosol. 5-Methyltetrahydrofolate:NAD+ Oxidoreductase / Ec:1.5.1.20, encoded by 411903.6.peg.651.
- GTP + H2O => Formamidopyrimidine nucleoside triphosphate in the cytosol. GTP 7, 8-8, 9-Dihydrolase (EC 3.5.4.16), encoded by 411903.6.peg.426.
- Formamidopyrimidine nucleoside triphosphate + H2O => 2,5-Diaminopyrimidine nucleoside triphosphate + Formate + H+ in the cytosol. Formamidopyrimidine Nucleoside Triphosphate 7, 8-8, 9-Dihydrolase (EC 3.5.4.16), encoded by 411903.6.peg.426.
- 2,5-Diaminopyrimidine nucleoside triphosphate => 2,5-Diamino-6-(5-triphosphoryl-3,4-trihydroxy-2-oxopentyl)- amino-4-oxopyrimidine in the cytosol. GTP 7, 8-8, 9-Dihydrolase (EC 3.5.4.16), encoded by 411903.6.peg.426.
- 7,8-dihydroneopterin 3-triphosphate(4-) + H2O => 2,5-Diamino-6-(5-triphosphoryl-3,4-trihydroxy-2-oxopentyl)- amino-4-oxopyrimidine in the cytosol. 2-Amino-4-Hydroxy-6- (Erythro-1, 2, 3-Trihydroxypropyl) Dihydropteridine Triphosphate 7, 8-8, 9-Dihydrolase (EC 3.5.4.16), encoded by 411903.6.peg.426.

Genes: 411903.6.peg.425, 411903.6.peg.89, 411903.6.peg.154, 411903.6.peg.1639, 411903.6.peg.1280, 411903.6.peg.1044, 411903.6.peg.1269, 411903.6.peg.651, 411903.6.peg.1281, 411903.6.peg.426